Alternate Carbon Metabolism in an organism or community that the file does not name
Subsystem of 796_or_mb1_mdr_rdr_dp_mb2_lib_bz_fix (JorgeAEP/JorgeEspejel_MasterThesis), a genome-scale metabolic model of an organism or community that the file does not name. It holds 131 reactions and 120 genes.
The model file names no subsystems; reactions are grouped by the subsystem or pathway that their identifiers have in BiGG, VMH, KEGG or MetaCyc, so a group may be only a fragment of its pathway.

1. 2-Inosose dehydratase, EC 4.2.1.44
   2-Inosose -> D-2,3-Diketo 4-deoxy-epi-inositol + H2O  (cytosol)
   Genes: CPMLCC_00561

2. 3-hydroxycinnamate hydroxylase, EC 1.14.13.127
   3-hydroxycinnamic acid + H+ + Nicotinamide adenine dinucleotide - reduced + O2 -> 2,3-dihydroxicinnamic acid + H2O + Nicotinamide adenine dinucleotide  (cytosol)
   Genes: CPMLCC_03028

3. 2,3-dihydroxycinnamate 1,2-dioxygenase, EC 1.13.11.16
   2,3-dihydroxicinnamic acid + O2 -> H+ + 2-hydroxy-6-ketononatrienedioate  (cytosol)

4. 2-hydroxy-6-ketononotrienedioate hydrolase, EC 3.7.1.14
   H2O + 2-hydroxy-6-ketononatrienedioate -> Fumarate + H+ + 2-Oxopent-4-enoate  (cytosol)
   Genes: CPMLCC_01515

5. 2-oxopent-4-enoate hydratase, EC 4.2.1.80
   H2O + 2-Oxopent-4-enoate -> 4-Hydroxy-2-oxopentanoate  (cytosol)

6. 4-hydroxy-2-oxopentanoate aldolase, EC 4.1.2.n4, 4.1.3.39
   4-Hydroxy-2-oxopentanoate -> Acetaldehyde + Pyruvate  (cytosol)

7. Aldehyde dehydrogenase (acetaldehyde, NAD), EC 1.2.1.3, 1.2.1.5
   Acetaldehyde + H2O + Nicotinamide adenine dinucleotide -> Acetate + 2 H+ + Nicotinamide adenine dinucleotide - reduced  (cytosol)
   Genes: CPMLCC_02551 or CPMLCC_02803 or CPMLCC_04382

8. Aldehyde dehydrogenase (acetaldehyde, NADP), EC 1.2.1.-, 1.2.1.4, 1.2.1.5
   Acetaldehyde + H2O + Nicotinamide adenine dinucleotide phosphate -> Acetate + 2 H+ + Nicotinamide adenine dinucleotide phosphate - reduced  (cytosol)
   Genes: CPMLCC_00338 or CPMLCC_00476

9. 2-dehydro-3-deoxy-6-phosphogalactonate aldolase, EC 4.1.2.21, 4.1.2.55
   2-Dehydro-3-deoxy-D-galactonate 6-phosphate <-> Glyceraldehyde 3-phosphate + Pyruvate  (cytosol)
   Genes: CPMLCC_04331

10. Glyceraldehyde-3-phosphate phosphatase
   Glyceraldehyde 3-phosphate + H2O -> D-Glyceraldehyde + Phosphate  (cytosol)
   Genes: CPMLCC_00243

11. Alcohol dehydrogenase (glycerol), EC 1.1.1.21, 1.1.1.72
   D-Glyceraldehyde + H+ + Nicotinamide adenine dinucleotide - reduced <-> Glycerol + Nicotinamide adenine dinucleotide  (cytosol)
   Genes: CPMLCC_04382 or CPMLCC_04424 or CPMLCC_04848

12. Glycerol kinase, EC 2.7.1.30
   ATP + Glycerol -> ADP + Glycerol 3-phosphate + H+  (cytosol)
   Genes: CPMLCC_01598

13. Glycerol-3-phosphate dehydrogenase (NADP), EC 1.1.1.94
   Glycerol 3-phosphate + Nicotinamide adenine dinucleotide phosphate <-> Dihydroxyacetone phosphate + H+ + Nicotinamide adenine dinucleotide phosphate - reduced  (cytosol)
   Genes: CPMLCC_03363

14. Alkaline phosphatase, EC 3.1.3.1, 3.1.3.2
   Dihydroxyacetone phosphate + H2O -> Dihydroxyacetone + Phosphate  (cytosol)
   Genes: CPMLCC_00243 or CPMLCC_00719 or CPMLCC_03964

15. Dihydroxyacetone phosphotransferase, EC 2.7.1.121
   Dihydroxyacetone + Phosphoenolpyruvate -> Dihydroxyacetone phosphate + Pyruvate  (cytosol)
   Genes: CPMLCC_02459 and CPMLCC_03742

16. L-fuculose 1-phosphate aldolase, EC 4.1.2.17
   L-Fuculose 1-phosphate <-> Dihydroxyacetone phosphate + L-Lactaldehyde  (cytosol)
   Genes: CPMLCC_00580 or CPMLCC_00618 or CPMLCC_01621

17. Lactaldehyde dehydrogenase, EC 1.2.1.22
   H2O + L-Lactaldehyde + Nicotinamide adenine dinucleotide -> 2 H+ + L-Lactate + Nicotinamide adenine dinucleotide - reduced  (cytosol)
   Genes: CPMLCC_04382

18. Lacaldehyde reductase (S-propane-1,2-diol forming), EC 1.1.1.77
   H+ + L-Lactaldehyde + Nicotinamide adenine dinucleotide - reduced <-> (S)-Propane-1,2-diol + Nicotinamide adenine dinucleotide  (cytosol)
   Genes: CPMLCC_01176 or CPMLCC_04424 or CPMLCC_04848

19. Methylisocitrate lyase, EC 4.1.3.30
   Methylisocitrate <-> Pyruvate + Succinate  (cytosol)
   Genes: CPMLCC_01312

20. 3-oxoacid CoA-transferase (Succinyl-CoA: 3-methylbutanoate)
   3-Methylbutanoic acid + Succinyl-CoA <-> Isovaleryl-CoA + Succinate  (cytosol)

21. 3-Methylbutanoyl-CoA:(acceptor) 2,3-oxidoreductase, EC 1.3.8.4, 1.3.8.7, 1.3.99.10
   Flavin adenine dinucleotide oxidized + Isovaleryl-CoA <-> Flavin adenine dinucleotide reduced + 3-Methylbut-2-enoyl-CoA  (cytosol)
   Genes: CPMLCC_01874

22. Glycerol-3-phosphatase, EC 3.1.3.2, 3.1.3.21
   Glycerol 3-phosphate + H2O -> Glycerol + Phosphate  (cytosol)
   Genes: CPMLCC_04219

23. 3-(3-hydroxy-phenyl)propionate hydroxylase, EC 1.14.13.127
   3-(3-hydroxy-phenyl)propionate + H+ + Nicotinamide adenine dinucleotide - reduced + O2 -> 3-(2,3-Dihydroxyphenyl)propanoate + H2O + Nicotinamide adenine dinucleotide  (cytosol)
   Genes: CPMLCC_03028

24. 2,3-dihydroxypheylpropionate 1,2-dioxygenase, EC 1.13.11.16
   3-(2,3-Dihydroxyphenyl)propanoate + O2 -> H+ + 2-Hydroxy-6-oxonona-2,4-diene-1,9-dioate  (cytosol)

25. 2-hydroxy-6-ketonona-2,4-dienedioic acid hydrolase, EC 3.7.1.14
   H2O + 2-Hydroxy-6-oxonona-2,4-diene-1,9-dioate -> H+ + 2-Oxopent-4-enoate + Succinate  (cytosol)
   Genes: CPMLCC_01515

26. Arabinose-5-phosphate isomerase, EC 5.3.1.13
   D-Ribulose 5-phosphate <-> D-Arabinose 5-phosphate  (cytosol)
   Genes: CPMLCC_01976 or CPMLCC_03562

27. Alpha-amylase (periplasm)
   1,4-alpha-D-glucan -> Maltohexaose  (periplasm)
   Genes: CPMLCC_02007

28. N-acetylmuramate 6-phosphate hydrolase, EC 4.2.1.126
   N-acetylmuramate 6-phosphate + H2O -> N-Acetyl-D-glucosamine 6-phosphate + D-Lactate  (cytosol)

29. N-acetylglucosamine-6-phosphate deacetylase, EC 3.5.1.25
   N-Acetyl-D-glucosamine 6-phosphate + H2O -> Acetate + D-Glucosamine 6-phosphate  (cytosol)
   Genes: CPMLCC_01391 or CPMLCC_02939

30. N-acetylmannosamine 6-phosphate epimerase, EC 5.1.3.9
   N-Acetyl-D-mannosamine 6-phosphate <-> N-Acetyl-D-glucosamine 6-phosphate  (cytosol)

31. Adenosine hydrolase, EC 3.2.2.1, 3.2.2.7, 3.2.2.8
   Adenosine + H2O -> Adenine + D-Ribose  (cytosol)
   Genes: CPMLCC_00014

32. Ribokinase, EC 2.7.1.15
   ATP + D-Ribose -> ADP + H+ + Alpha-D-Ribose 5-phosphate  (cytosol)
   Genes: CPMLCC_00617 or CPMLCC_02361

33. Phosphopentomutase, EC 5.4.2.2, 5.4.2.7
   Alpha-D-Ribose 1-phosphate <-> Alpha-D-Ribose 5-phosphate  (cytosol)
   Genes: CPMLCC_01977

34. Ribose 5-phosphate phosphatase
   H2O + Alpha-D-Ribose 5-phosphate -> Phosphate + D-Ribose  (cytosol)
   Genes: CPMLCC_00243 or CPMLCC_04219

35. Aldehyde dehydrogenase (phenylacetaldehyde, NAD), EC 1.2.1.39, 1.2.1.5
   H2O + Nicotinamide adenine dinucleotide + Phenylacetaldehyde <-> 2 H+ + Nicotinamide adenine dinucleotide - reduced + Phenylacetic acid  (cytosol)

36. Aldehyde dehydrogenase (butanal, NAD)
   Butanal + H2O + Nicotinamide adenine dinucleotide -> Butyrate (n-C4:0) + 2 H+ + Nicotinamide adenine dinucleotide - reduced  (cytosol)

37. Acetyl-CoA:butyrate-CoA transferase, EC 2.8.3.8
   Acetyl-CoA + Butyrate (n-C4:0) -> Acetate + Butanoyl-CoA  (cytosol)
   Genes: CPMLCC_01186

38. Allantoate amidohydrolase, EC 3.5.3.9
   Allantoate + 2 H2O + 2 H+ -> CO2 + 2 Ammonium + (-)-Ureidoglycolate  (cytosol)
   Genes: CPMLCC_00027 or CPMLCC_00079

39. Altronate hydrolase, EC 4.2.1.7
   D-Altronate -> 2-Dehydro-3-deoxy-D-gluconate + H2O  (cytosol)
   Genes: CPMLCC_00507

40. 2-dehydro-3-deoxygluconokinase, EC 2.7.1.178, 2.7.1.45
   2-Dehydro-3-deoxy-D-gluconate + ATP -> 2-Dehydro-3-deoxy-D-gluconate 6-phosphate + ADP + H+  (cytosol)
   Genes: CPMLCC_00514 or CPMLCC_04788

41. N-acetyl-D-mannosamine kinase, EC 2.7.1.60
   N-Acetyl-D-mannosamine + ATP -> N-Acetyl-D-mannosamine 6-phosphate + ADP + H+  (cytosol)
   Genes: CPMLCC_01445 or CPMLCC_03740

42. 3,5-cyclic-nucleotide phosphodiesterase
   H2O + Cyclic diguanosine monophosphate -> H+ + 5-Phosphoguanylyl(3->5)guanosine  (cytosol)
   Genes: CPMLCC_00143 or CPMLCC_01111 or CPMLCC_01222 or CPMLCC_02500 or CPMLCC_03065 or CPMLCC_04295 or CPMLCC_04835

43. Cytidine hydrolase, EC 3.2.2.3, 3.2.2.8
   Cytidine + H2O -> Cytosine + D-Ribose  (cytosol)
   Genes: CPMLCC_00014 or CPMLCC_01339

44. 2-Deoxy-5-Keto-D-gluconate kinase, EC 2.7.1.92
   ATP + 2-Deoxy-5-keto-D-gluconic acid -> ADP + 2-Deoxy-5-keto-D-gluconic acid 6-phosphate + H+  (cytosol)
   Genes: CPMLCC_00559 or CPMLCC_00562

45. 2-Deoxy-5-keto-D-gluconate 6-phosphate aldolase, EC 4.1.2.29
   2-Deoxy-5-keto-D-gluconic acid 6-phosphate -> Dihydroxyacetone phosphate + Malonate semialdehyde  (cytosol)

46. 2,3-diaminopropionate amonnia lyase, EC 4.3.1.15
   2,3-diaminopropionate + H2O -> 2 Ammonium + Pyruvate  (cytosol)
   Genes: CPMLCC_04166

47. Diacetylchitobiose-6-phosphate hydrolase
   Diacetylchitobiose-6-phosphate + H2O -> N-Acetyl-D-glucosamine 6-phosphate + N-Acetyl-D-glucosamine  (cytosol)

48. 2,4-dihydroxyhept-2-ene-1,7-dioic acid aldolase, EC 4.1.2.52
   2,4-Dihydroxyhept-2-enedioate -> Pyruvate + Succinic semialdehyde  (cytosol)

49. 2,5-diketo-D-gluconate reductase
   2,5-diketo-D-gluconate + H+ + Nicotinamide adenine dinucleotide phosphate - reduced -> 2-Dehydro-L-gulonate + Nicotinamide adenine dinucleotide phosphate  (cytosol)
   Genes: CPMLCC_03840

50. 2-Dehydro-L-gulonate reductase to gluconate (NADH)
   2-Dehydro-L-gulonate + H+ + Nicotinamide adenine dinucleotide - reduced -> D-Gluconate + Nicotinamide adenine dinucleotide  (cytosol)

51. 5-keto-D-gluconate 5-reductase
   D-Gluconate + Nicotinamide adenine dinucleotide <-> 5-Dehydro-D-gluconate + H+ + Nicotinamide adenine dinucleotide - reduced  (cytosol)
   Genes: CPMLCC_00511 or CPMLCC_01572

52. 5-dehydro-D-gluconate reductase, EC 1.1.1.69
   5-Dehydro-D-gluconate + H+ + Nicotinamide adenine dinucleotide phosphate - reduced -> D-Gluconate + Nicotinamide adenine dinucleotide phosphate  (cytosol)
   Genes: CPMLCC_01572 or CPMLCC_03105

53. Gluconokinase, EC 2.7.1.12
   ATP + D-Gluconate -> 6-Phospho-D-gluconate + ADP + H+  (cytosol)
   Genes: CPMLCC_00594

54. Phosphogluconate phosphatase
   6-Phospho-D-gluconate + H2O -> D-Gluconate + Phosphate  (cytosol)
   Genes: CPMLCC_00243

55. L-idonate 5-dehydrogenase, EC 1.1.1.264, 1.1.1.366
   5-Dehydro-D-gluconate + H+ + Nicotinamide adenine dinucleotide - reduced <-> L-Idonate + Nicotinamide adenine dinucleotide  (cytosol)

56. D(-)-tartrate dehydratase, EC 4.2.1.81
   D-tartrate -> H2O + Oxaloacetate  (cytosol)
   Genes: CPMLCC_02565

57. 2-methylcitrate synthase, EC 2.3.3.5
   H2O + Oxaloacetate + Propanoyl-CoA -> 2-Methylcitrate + Coenzyme A + H+  (cytosol)

58. 2-methylcitrate dehydratase, EC 4.2.1.79
   2-Methylcitrate -> Cis-2-Methylaconitate + H2O  (cytosol)

59. 2-methylisocitrate dehydratase, EC 4.2.1.99
   Cis-2-Methylaconitate + H2O <-> Methylisocitrate  (cytosol)
   Genes: CPMLCC_03545

60. D-fructose 1-phosphate phosphatase
   D-Fructose 1-phosphate + H2O -> D-Fructose + Phosphate  (cytosol)
   Genes: CPMLCC_00243

61. Hexokinase (D-fructose:ATP), EC 2.7.1.1, 2.7.1.4
   ATP + D-Fructose -> ADP + D-Fructose 6-phosphate + H+  (cytosol)
   Genes: CPMLCC_02293 or CPMLCC_03467

62. D-fructose 6-phosphate phosphatase
   D-Fructose 6-phosphate + H2O -> D-Fructose + Phosphate  (cytosol)
   Genes: CPMLCC_00243

63. Mannitol-1-phosphate 5-dehydrogenase, EC 1.1.1.17
   D-Mannitol 1-phosphate + Nicotinamide adenine dinucleotide <-> D-Fructose 6-phosphate + H+ + Nicotinamide adenine dinucleotide - reduced  (cytosol)

64. Mannose-6-phosphate isomerase, EC 5.3.1.8
   D-Mannose 6-phosphate <-> D-Fructose 6-phosphate  (cytosol)
   Genes: CPMLCC_00650 or CPMLCC_03605

65. Sorbitol-6-phosphate dehydrogenase, EC 1.1.1.140
   Nicotinamide adenine dinucleotide + D-Sorbitol 6-phosphate <-> D-Fructose 6-phosphate + H+ + Nicotinamide adenine dinucleotide - reduced  (cytosol)

66. Beta-fructofuranosidase, EC 3.2.1.26
   H2O + Sucrose 6-phosphate -> D-Fructose + D-Glucose 6-phosphate  (cytosol)

67. Phosphoglucomutase, EC 5.4.2.2, 5.4.2.5, 5.4.2.8
   D-Glucose 1-phosphate <-> D-Glucose 6-phosphate  (cytosol)
   Genes: CPMLCC_00243 or CPMLCC_01977

68. Alpha,alpha-trehalose-phosphate synthase (UDP-forming), EC 2.4.1.15
   D-Glucose 6-phosphate + UDPglucose -> H+ + Alpha,alpha'-Trehalose 6-phosphate + UDP  (cytosol)
   Genes: CPMLCC_00530

69. Trehalose-6-phosphate hydrolase, EC 3.2.1.122, 3.2.1.93
   H2O + Alpha,alpha'-Trehalose 6-phosphate -> D-Glucose 6-phosphate + D-Glucose  (cytosol)
   Genes: CPMLCC_02006

70. Trehalose-phosphatase, EC 3.1.3.12
   H2O + Alpha,alpha'-Trehalose 6-phosphate -> Phosphate + Trehalose  (cytosol)
   Genes: CPMLCC_00531

71. Alpha,alpha-trehalase, EC 3.2.1.28
   H2O + Trehalose -> 2 D-Glucose  (cytosol)
   Genes: CPMLCC_00549 or CPMLCC_02148

72. Galactarate dehydratase, EC 4.2.1.42
   D-Galactarate -> 5-Dehydro-4-deoxy-D-glucarate + H2O  (cytosol)
   Genes: CPMLCC_02605

73. 5 dehydro 4 deoxyglucarate aldolase, EC 4.1.2.20
   5-Dehydro-4-deoxy-D-glucarate -> 2 Hydroxy 3 oxopropanoate + Pyruvate  (cytosol)

74. Galactonate dehydratase, EC 4.2.1.140, 4.2.1.6
   D-Galactonate -> 2-Dehydro-3-deoxy-D-galactonate + H2O  (cytosol)
   Genes: CPMLCC_04174

75. 2-dehydro-3-deoxygalactonokinase, EC 2.7.1.178, 2.7.1.58
   2-Dehydro-3-deoxy-D-galactonate + ATP -> 2-Dehydro-3-deoxy-D-galactonate 6-phosphate + ADP + H+  (cytosol)
   Genes: CPMLCC_04332

76. A-galactosidase (melibiose), EC 3.2.1.22
   H2O + Melibiose -> D-Galactose + D-Glucose  (cytosol)
   Genes: CPMLCC_01195

77. Galactokinase, EC 2.7.1.6
   ATP + D-Galactose <-> ADP + Alpha-D-Galactose 1-phosphate + H+  (cytosol)

78. UDPglucose--hexose-1-phosphate uridylyltransferase, EC 2.7.7.12
   Alpha-D-Galactose 1-phosphate + UDPglucose <-> D-Glucose 1-phosphate + UDPgalactose  (cytosol)

79. Maltodextrin phosphorylase (maltopentaose), EC 2.4.1.1
   Maltopentaose + Phosphate <-> D-Glucose 1-phosphate + Maltotetraose  (cytosol)

80. Maltodextrin phosphorylase (maltohexaose), EC 2.4.1.1
   Maltohexaose + Phosphate <-> D-Glucose 1-phosphate + Maltopentaose  (cytosol)

81. Maltodextrin glucosidase (maltopentaose), EC 3.2.1.20, 3.2.1.74
   H2O + Maltopentaose -> D-Glucose + Maltotetraose  (cytosol)
   Genes: CPMLCC_01195 or CPMLCC_02006

82. Maltodextrin glucosidase (maltotetraose)
   H2O + Maltotetraose -> D-Glucose + Maltotriose  (cytosol)
   Genes: CPMLCC_01195 or CPMLCC_02006

83. Maltodextrin glucosidase (maltotriose), EC 3.2.1.20
   H2O + Maltotriose -> D-Glucose + Maltose  (cytosol)
   Genes: CPMLCC_01195 or CPMLCC_02006 or CPMLCC_04337

84. UDPglucose 4-epimerase, EC 5.1.3.2
   UDPglucose <-> UDPgalactose  (cytosol)
   Genes: CPMLCC_00227 or CPMLCC_01654 or CPMLCC_02904 or CPMLCC_02905 or CPMLCC_03336 or CPMLCC_03958

85. Gamma-glutamyl-gamma-aminobutyric acid hydrolase, EC 3.5.1.94
   Gamma-glutamyl-gamma aminobutyric acid + H2O -> 4-Aminobutanoate + L-Glutamate  (cytosol)
   Genes: CPMLCC_03990

86. Gamma glutamyl putrescine synthase, EC 6.3.1.11
   ATP + L-Glutamate + Putrescine -> ADP + Gamma-glutamyl-putrescine + H+ + Phosphate  (cytosol)
   Genes: CPMLCC_02542 or CPMLCC_02548

87. Gamma glutamyl putrescine oxidase
   Gamma-glutamyl-putrescine + H2O + O2 -> Gamma-glutamyl-gamma-butyraldehyde + Hydrogen peroxide + Ammonium  (cytosol)
   Genes: CPMLCC_02541

88. Galactitol-1-phosphate dehydrogenase, EC 1.1.1.251
   Galactitol 1-phosphate + Nicotinamide adenine dinucleotide <-> H+ + Nicotinamide adenine dinucleotide - reduced + D-Tagatose 6-phosphate  (cytosol)

89. Glucuronate isomerase (D-galacturonate), EC 5.3.1.12
   D-Galacturonate <-> D-Tagaturonate  (cytosol)
   Genes: CPMLCC_00509

90. Tagaturonate reductase, EC 1.1.1.58
   D-Altronate + Nicotinamide adenine dinucleotide <-> H+ + Nicotinamide adenine dinucleotide - reduced + D-Tagaturonate  (cytosol)

91. 3-phosphohydroxypyruvate phosphatase
   3-Phosphohydroxypyruvate + H2O -> Hydroxypyruvate + Phosphate  (cytosol)
   Genes: CPMLCC_03992

92. Hydroxypyruvate reductase (NADH), EC 1.1.1.26, 1.1.1.29, 1.1.1.81
   H+ + Hydroxypyruvate + Nicotinamide adenine dinucleotide - reduced -> (R)-Glycerate + Nicotinamide adenine dinucleotide  (cytosol)
   Genes: CPMLCC_00180 or CPMLCC_02658 or CPMLCC_03456

93. Tartronate semialdehyde reductase, EC 1.1.1.60
   2-Hydroxy-3-oxopropanoate + H+ + Nicotinamide adenine dinucleotide - reduced <-> (R)-Glycerate + Nicotinamide adenine dinucleotide  (cytosol)
   Genes: CPMLCC_01083

94. Hydroxypyruvate reductase (NADPH), EC 1.1.1.79, 1.1.1.81
   H+ + Hydroxypyruvate + Nicotinamide adenine dinucleotide phosphate - reduced -> (R)-Glycerate + Nicotinamide adenine dinucleotide phosphate  (cytosol)
   Genes: CPMLCC_02658

95. Ketoinositol reductase
   2-Inosose + H+ + Nicotinamide adenine dinucleotide phosphate - reduced -> Myo-Inositol + Nicotinamide adenine dinucleotide phosphate  (cytosol)
   Genes: CPMLCC_00557 or CPMLCC_04896

96. B-galactosidase, EC 3.2.1.108, 3.2.1.23
   H2O + Lactose -> D-Galactose + D-Glucose  (cytosol)
   Genes: CPMLCC_00948 or CPMLCC_03727 or CPMLCC_04020 or CPMLCC_04611

97. B-galactosidase, EC 3.2.1.108, 3.2.1.23
   H2O + Lactose -> D-Galactose + D-Glucose  (periplasm)
   Genes: CPMLCC_00121 or CPMLCC_02313

98. Mannonate oxidoreductase, EC 1.1.1.57
   D-Mannonate + Nicotinamide adenine dinucleotide <-> D-Fructuronate + H+ + Nicotinamide adenine dinucleotide - reduced  (cytosol)
   Genes: CPMLCC_00506

99. Glucuronate isomerase (D-glucuronate), EC 5.3.1.12
   D-Glucuronate <-> D-Fructuronate  (cytosol)
   Genes: CPMLCC_00509

100. 1-O-Methyl-Beta-D-glucuronidase
   H2O + 1-O-methyl-Beta-D-glucuronate -> D-Glucuronate + Methanol  (cytosol)
   Genes: CPMLCC_02312

101. Alcohol dehydrogenase (methanol), EC 1.1.1.244
   Methanol + Nicotinamide adenine dinucleotide <-> Formaldehyde + H+ + Nicotinamide adenine dinucleotide - reduced  (cytosol)
   Genes: CPMLCC_01176 or CPMLCC_04424 or CPMLCC_04848

102. Maltodextrin glucosidase (maltoheptaose), EC 3.2.1.20
   H2O + Maltoheptaose -> D-Glucose + Maltohexaose  (cytosol)
   Genes: CPMLCC_01195 or CPMLCC_02006

103. Maltodextrin glucosidase (maltohexaose), EC 3.2.1.20
   H2O + Maltohexaose -> D-Glucose + Maltopentaose  (cytosol)
   Genes: CPMLCC_01195 or CPMLCC_02006

104. Methylmalonyl-CoA mutase
   Succinyl-CoA -> (S)-Methylmalonyl-CoA  (cytosol)
   Genes: CPMLCC_04264

105. Methylmalonyl-CoA decarboxylase, EC 4.1.1.41, 4.1.1.9
   H+ + (S)-Methylmalonyl-CoA -> CO2 + Propanoyl-CoA  (cytosol)

106. Phosphate acetyltransferase, EC 2.3.1.222, 2.3.1.8
   Phosphate + Propanoyl-CoA -> Coenzyme A + Propanoyl phosphate  (cytosol)
   Genes: CPMLCC_00008

107. Propionate kinase, EC 2.7.2.15
   ADP + Propanoyl phosphate <-> ATP + Propionate (n-C3:0)  (cytosol)
   Genes: CPMLCC_00531

108. Acetate-CoA ligase (ADP-forming), EC 6.2.1.13
   ATP + Coenzyme A + Propionate (n-C3:0) -> ADP + Phosphate + Propanoyl-CoA  (cytosol)
   Genes: CPMLCC_03647

109. Methylmalonyl-CoA epimerase, EC 5.1.99.1
   (R)-Methylmalonyl-CoA <-> (S)-Methylmalonyl-CoA  (cytosol)
   Genes: CPMLCC_01064

110. Methylmalonyl-CoA mutase, EC 5.4.99.2
   Succinyl-CoA -> (R)-Methylmalonyl-CoA  (cytosol)
   Genes: CPMLCC_04264 or (CPMLCC_02185 and CPMLCC_02186)

111. D-mannonate hydrolyase, EC 4.2.1.8
   D-Mannonate -> 2-Dehydro-3-deoxy-D-gluconate + H2O  (cytosol)
   Genes: CPMLCC_02619

112. Ring 1,2-phenylacetyl-CoA epoxidase (NADPH)
   H+ + Nicotinamide adenine dinucleotide phosphate - reduced + O2 + Phenylacetyl-CoA -> H2O + Nicotinamide adenine dinucleotide phosphate + Ring 1,2-epoxyphenylacetyl-CoA  (cytosol)

113. Ring 1,2-epoxyphenylacetyl-CoA isomerase (oxepin-CoA forming)
   Ring 1,2-epoxyphenylacetyl-CoA <-> 2-oxepin-2(3H)-ylideneacetyl-CoA  (cytosol)
   Genes: CPMLCC_01259 or CPMLCC_02368

114. Oxepin-CoA hydrolase/ 3-oxo-5,6-dehydrosuberyl-CoA semialdehyde dehydrogenase (NADP+)
   2-oxepin-2(3H)-ylideneacetyl-CoA + 2 H2O + Nicotinamide adenine dinucleotide phosphate -> 3-oxo-5,6-dehydrosuberyl-CoA + 2 H+ + Nicotinamide adenine dinucleotide phosphate - reduced  (cytosol)

115. 3-oxo-5,6-dehydrosuberyl-CoA thiolase, EC 2.3.1.223
   3-oxo-5,6-dehydrosuberyl-CoA + Coenzyme A -> 2,3-dehydroadipyl-CoA + Acetyl-CoA  (cytosol)
   Genes: (CPMLCC_01187 and CPMLCC_01259) or (CPMLCC_01187 and CPMLCC_02368)

116. 2,3-dehydroadipyl-CoA hydratase, EC 4.2.1.17
   2,3-dehydroadipyl-CoA + H2O <-> (3S)-3-Hydroxyadipyl-CoA  (cytosol)
   Genes: CPMLCC_04866

117. 3-hydroxyadipyl-CoA dehydrogenase (NAD+), EC 1.1.1.157, 1.1.1.35
   (3S)-3-Hydroxyadipyl-CoA + Nicotinamide adenine dinucleotide <-> H+ + Nicotinamide adenine dinucleotide - reduced + 3-Oxoadipyl-CoA  (cytosol)

118. Acetyl-CoA:hexanoate-CoA transferase, EC 2.8.3.8
   Acetyl-CoA + Hexanoate (n-C6:0) -> Acetate + Hexanoyl-CoA (n-C6:0CoA)  (cytosol)
   Genes: CPMLCC_01186

119. Phosphoglycolate phosphatase, EC 3.1.3.18
   2-Phosphoglycolate + H2O -> Glycolate + Phosphate  (cytosol)
   Genes: CPMLCC_00243 or CPMLCC_00859 or CPMLCC_02043

120. Phosphomannomutase, EC 5.4.2.8
   D-Mannose 1-phosphate <-> D-Mannose 6-phosphate  (cytosol)
   Genes: CPMLCC_01977

121. Mannose 6-phosphate phosphatase
   H2O + D-Mannose 6-phosphate -> D-Mannose + Phosphate  (cytosol)
   Genes: CPMLCC_00243

122. Hexokinase (D-mannose:ATP), EC 2.7.1.1, 2.7.1.7
   ATP + D-Mannose -> ADP + H+ + D-Mannose 6-phosphate  (cytosol)

123. Propane-1,2-diol:NADP+ 1-oxidoreductase, EC 1.1.1
   H+ + D-Lactaldehyde + Nicotinamide adenine dinucleotide phosphate - reduced -> (R)-Propane-1,2-diol + Nicotinamide adenine dinucleotide phosphate  (cytosol)
   Genes: CPMLCC_03840

124. Phosphopentomutase 2 (deoxyribose), EC 5.4.2.7
   2-Deoxy-D-ribose 1-phosphate <-> 2-Deoxy-D-ribose 5-phosphate  (cytosol)

125. Sucrose hydrolyzing enzyme, EC 2.4.1.10, 2.4.1.4, 2.4.1.9, 3.2.1.10, 3.2.1.20, 3.2.1.26, 3.2.1.48
   H2O + Sucrose -> D-Fructose + D-Glucose  (cytosol)
   Genes: CPMLCC_02006

126. Taurine dioxygenase, EC 1.14.11.17
   2-Oxoglutarate + O2 + Taurine -> Aminoacetaldehyde + CO2 + H+ + Sulfite + Succinate  (cytosol)
   Genes: CPMLCC_01151 or CPMLCC_01154 or CPMLCC_02316

127. Alpha,alpha-trehalase (periplasm), EC 3.2.1.28
   H2O + Trehalose -> 2 D-Glucose  (periplasm)
   Genes: CPMLCC_00549

128. Uridine hydrolase, EC 3.2.2.3
   H2O + Uridine -> D-Ribose + Uracil  (cytosol)
   Genes: CPMLCC_00014 or CPMLCC_01339

129. Acyl-CoA dehydrogenase (pentanoyl-CoA)
   Flavin adenine dinucleotide oxidized + Pentanoyl-CoA <-> Flavin adenine dinucleotide reduced + Pent-2-enoyl-CoA  (cytosol)
   Genes: CPMLCC_00300 or CPMLCC_01706 or CPMLCC_02954 or CPMLCC_04253

130. Xylose isomerase, EC 5.3.1.5
   D-Xylose <-> D-Xylulose  (cytosol)

131. Xylulokinase, EC 2.7.1.17
   ATP + D-Xylulose -> ADP + H+ + D-Xylulose 5-phosphate  (cytosol)

Genes: CPMLCC_00561, CPMLCC_03028, CPMLCC_01572, CPMLCC_03105, CPMLCC_00511, CPMLCC_01976, CPMLCC_03562, CPMLCC_02007, CPMLCC_03647, CPMLCC_00014, CPMLCC_01391, CPMLCC_02939, CPMLCC_01176, CPMLCC_04424, CPMLCC_04848, CPMLCC_04382, CPMLCC_02551, CPMLCC_02803, CPMLCC_00338, CPMLCC_00476, CPMLCC_00243, CPMLCC_00719, CPMLCC_03964, CPMLCC_00027, CPMLCC_00079, CPMLCC_00507, CPMLCC_01445, CPMLCC_03740, CPMLCC_01186, CPMLCC_00143, CPMLCC_01111, CPMLCC_01222, CPMLCC_02500, CPMLCC_03065, CPMLCC_04295, CPMLCC_04835, CPMLCC_01339, CPMLCC_00559, CPMLCC_00562, CPMLCC_04166, CPMLCC_04332, CPMLCC_00514, CPMLCC_04788, CPMLCC_04331, CPMLCC_04866, CPMLCC_02459, CPMLCC_03742, CPMLCC_03840, CPMLCC_02565, CPMLCC_00580, CPMLCC_00618, CPMLCC_01621, CPMLCC_03363, CPMLCC_04219, CPMLCC_02605, CPMLCC_04174, CPMLCC_01195, CPMLCC_03990, CPMLCC_02541, CPMLCC_02542, CPMLCC_02548, CPMLCC_01598, CPMLCC_00594, CPMLCC_00509, CPMLCC_02293, CPMLCC_03467, CPMLCC_01515, CPMLCC_03992, CPMLCC_00180, CPMLCC_02658, CPMLCC_03456, CPMLCC_00557, CPMLCC_04896, CPMLCC_00948, CPMLCC_03727, CPMLCC_04020, CPMLCC_04611, CPMLCC_00121, CPMLCC_02313, CPMLCC_00650, CPMLCC_03605, CPMLCC_00506, CPMLCC_01874, CPMLCC_01312, CPMLCC_02312, CPMLCC_03545, CPMLCC_02006, CPMLCC_04337, CPMLCC_01064, CPMLCC_04264, CPMLCC_02185, CPMLCC_02186, CPMLCC_02619, CPMLCC_01187, CPMLCC_01259, CPMLCC_02368, CPMLCC_00859, CPMLCC_02043, CPMLCC_01977, CPMLCC_00531, CPMLCC_00008, CPMLCC_00617, CPMLCC_02361, CPMLCC_01151, CPMLCC_01154, CPMLCC_02316, CPMLCC_00530, CPMLCC_00549, CPMLCC_02148, CPMLCC_01083, CPMLCC_00227, CPMLCC_01654, CPMLCC_02904, CPMLCC_02905, CPMLCC_03336, CPMLCC_03958, CPMLCC_00300, CPMLCC_01706, CPMLCC_02954, CPMLCC_04253